# Biosynthesis of siderophore group nonribosomal peptides - Rhodovulum sp. HP10
KEGG pathway rhov01053
Organism: Rhodovulum sp. HP10 (Prokaryotes > Bacteria > Alphaproteobacteria > Rhodovulum)
Genes are placed on KEGG's reference pathway by orthology. The organism may not use every step.
Class: Metabolism > Metabolism of terpenoids and polyketides

Reactions:
Chorismate <=> Isochorismate (R01717, EC 5.4.4.2). Catalysed by isochorismate synthase: ACK8CO_11520.
Isochorismate => (2S,3S)-2,3-Dihydro-2,3-dihydroxybenzoate. Isochorismate + H2O <=> (2S,3S)-2,3-Dihydro-2,3-dihydroxybenzoate + Pyruvate (R03037, EC 3.3.2.1). Catalysed by bifunctional isochorismate lyase / aryl carrier protein: ACK8CO_11515.
(2S,3S)-2,3-Dihydro-2,3-dihydroxybenzoate => 2,3-Dihydroxybenzoate. (2S,3S)-2,3-Dihydro-2,3-dihydroxybenzoate + NAD+ <=> 2,3-Dihydroxybenzoate + NADH + H+ (R01505, EC 1.3.1.28). Catalysed by 2,3-dihydro-2,3-dihydroxybenzoate dehydrogenase: ACK8CO_11510.
2,3-Dihydroxybenzoate => Enterochelin. 6 ATP + 3 2,3-Dihydroxybenzoate + 3 L-Serine <=> Enterochelin + 6 AMP + 6 Diphosphate (R07644, EC 6.3.2.14). Catalysed by bifunctional isochorismate lyase / aryl carrier protein: ACK8CO_11515; enterobactin synthetase component D / holo-[acyl-carrier protein] synthase: ACK8CO_11505; 2,3-dihydroxybenzoate---[aryl-carrier protein] ligase: ACK8CO_11495; L-serine---[L-seryl-carrier protein] ligase: ACK8CO_11485.
Isochorismate => Salicylate. Isochorismate <=> Salicylate + Pyruvate (R06602, EC 4.2.99.21). Catalysed by isochorismate pyruvate lyase: ACK8CO_04720.

Other genes on the map:
/: holo-[acyl-carrier protein] synthase [EC:6.3.2.14 2.7.8.7]
